One subsystem of Path2Models BMID000000141454, a genome-scale metabolic model of Kitasatospora setae (strain ATCC 33774 / DSM 43861 / JCM 3304 / KCC A-0304 / NBRC 14216 / KM-6054): 18 reactions and 35 genes.
The model assigns no subsystems; reactions are grouped by the KEGG pathway of their KEGG reaction, so a group may be only a fragment of its pathway. Arrows are two-way because the pipeline did not curate directions.

1. (S)-3-Hydroxybutanoyl-CoA hydro-lyase, EC 4.2.1.-, 4.2.1.116, 4.2.1.17, 4.2.1.55
   H2O + crotonoyl-CoA(4-) <=> (S)-3-hydroxybutanoyl-CoA(4-)  (intracellular)
   Genes: KSE_16740 or KSE_18890 or KSE_61760 or KSE_61770 or MetaCyc_GJFD_1658_MONOMER or MetaCyc_GJFD_4851_MONOMER or MetaCyc_GJFD_5467_MONOMER or MetaCyc_GJFD_6184_MONOMER or MetaCyc_GJFD_6185_MONOMER or MetaCyc_GJFD_6419_MONOMER or MetaCyc_GJFD_7407_MONOMER or MetaCyc_GJFD_7487_MONOMER
   KEGG R03026

2. 2-pyrone-4,6-dicarboxylate lactonohydrolase, EC 3.1.1.57
   H(+) + (1E)-4-oxobut-1-ene-1,2,4-tricarboxylate <=> 2-oxo-2H-pyran-4,6-dicarboxylate + H2O  (intracellular)
   Genes: KSE_75150 or MetaCyc_GJFD_7516_MONOMER
   KEGG R04277

3. 4-Nitrophenyl phosphate phosphohydrolase, EC 3.1.3.1, 3.1.3.2, 3.1.3.41
   H2O + 4-nitrophenyl phosphate <=> H(+) + 4-nitrophenolate + phosphate  (intracellular)
   Genes: KSE_08030 or KSE_74630
   KEGG R03024

4. Benzoyl phosphate phosphohydrolase, EC 3.6.1.7
   H2O + Benzoyl phosphate <=> 2 H(+) + benzoate + phosphate  (intracellular)
   Genes: KSE_02550 or KSE_51720
   KEGG R01421

5. Acylamide aminohydrolase, EC 3.5.1.13, 3.5.1.4, 3.5.5.1
   H2O + benzamide <=> NH4(+) + benzoate  (intracellular)
   Genes: KSE_10730
   KEGG R05590

6. benzoate,NADPH:oxygen oxidoreductase (4-hydroxylating), EC 1.14.13.12
   H(+) + benzoate + dioxygen + NADPH <=> 4-hydroxybenzoate + H2O + NADP(+)  (intracellular)
   Genes: MetaCyc_GJFD_5566_MONOMER or MetaCyc_GJFD_7519_MONOMER
   KEGG R01295

7. Anthranilate,NADPH:oxygen oxidoreductase (1,2-hydroxylating, deaminating, decarboxylating), EC 1.14.12.1
   3 H(+) + anthranilate + dioxygen + NADPH <=> CO(2) + NH4(+) + catechol + NADP(+)  (intracellular)
   Genes: KSE_55630
   KEGG R00825

8. Anthranilate,NADH:oxygen oxidoreductase (1,2-hydroxylating, deaminating, decarboxylating), EC 1.14.12.1
   3 H(+) + NADH(2-) + anthranilate + dioxygen <=> CO(2) + NH4(+) + catechol + NAD(+)  (intracellular)
   Genes: KSE_55630
   KEGG R00823

9. benzoylformate carboxy-lyase (benzaldehyde-forming), EC 4.1.1.7
   H(+) + phenylglyoxylate <=> CO(2) + benzaldehyde  (intracellular)
   Genes: KSE_00920t or KSE_66320 or KSE_75300 or KSE_75820t or MetaCyc_GJFD_6638_MONOMER or MetaCyc_GJFD_7530_MONOMER
   KEGG R01764

10. 4-Hydroxybenzoylformate carboxy-lyase, EC 4.1.1.7
   H(+) + 4-hydroxyphenylglyoxylate <=> CO(2) + 4-hydroxybenzaldehyde  (intracellular)
   Genes: KSE_00920t or KSE_66320 or KSE_75300 or KSE_75820t or MetaCyc_GJFD_6638_MONOMER or MetaCyc_GJFD_7530_MONOMER
   KEGG R02672

11. vanillate:oxygen oxidoreductase (demethylating), EC 1.14.13.82
   H2O + 3,4-dihydroxybenzoate + formaldehyde + NAD(+) <=> H(+) + NADH(2-) + dioxygen + vanillate  (intracellular)
   Genes: KSE_73990 or MetaCyc_GJFD_7402_MONOMER
   KEGG R05274

12. vanillin:NAD oxidoreductase, EC 1.2.1.67
   H2O + vanillin + NAD(+) <=> 2 H(+) + NADH(2-) + vanillate  (intracellular)
   Genes: MetaCyc_GJFD_2027_MONOMER
   KEGG R05699

13. R07668, EC 2.1.1.-
   H(+) + cob(I)alamin + vanillate <=> 3,4-dihydroxybenzoate + Methylcobalamin  (intracellular)
   Genes: KSE_73990
   KEGG R07668

14. RXN-2.c, EC 2.1.1.-
   3,4-dihydroxybenzoate + 5-methyltetrahydrofolate(2-) <=> (6S)-5,6,7,8-tetrahydrofolate + vanillate  (intracellular)
   Genes: KSE_73990 or MetaCyc_GJFD_7401_MONOMER or MetaCyc_GJFD_7402_MONOMER
   KEGG R10136

15. Protocatechuate:oxygen 4,5-oxidoreductase (decyclizing), EC 1.13.11.8
   H(+) + 4-Carboxy-2-hydroxymuconate semialdehyde <=> 3,4-dihydroxybenzoate + dioxygen  (intracellular)
   Genes: MetaCyc_GJFD_7515_MONOMER
   KEGG R01632

16. Gallate:oxygen 4,5-oxidoreductase (decyclizing), EC 1.13.11.57, 1.13.11.8
   2 H(+) + (1E)-4-oxobut-1-ene-1,2,4-tricarboxylate <=> dioxygen + gallate  (intracellular)
   Genes: KSE_75140
   KEGG R03550, R09565

17. 2-Hydroxy-2-hydropyrone-4,6-dicarboxylate lyase (decyclizing), EC 5.5.1.1
   4-carboxy-2-hydroxymuconate semialdehyde hemiacetal <=> 4-Carboxy-2-hydroxymuconate semialdehyde  (intracellular)
   KEGG R04489

18. mandelate racemase, EC 5.1.2.2
   (S)-mandelate <=> (R)-mandelate  (intracellular)
   Genes: MetaCyc_GJFD_4075_MONOMER
   KEGG R03791

Subsystem: Aminobenzoate degradation